One subsystem of AGORA2 Enterococcus faecium F9730129 1, a genome-scale metabolic model of Enterococcus faecium F9730129 1, version 2.01: 19 reactions and 2 genes.

1. isochorismate synthase, EC 5.4.99.6
   chorismate ⇌ Isochorismate  (cytosol)
   MetaNetX MNXR3070

2. 2 succinyl 6 hydroxy 2 4 cyclohexadiene 1 carboxylate synthase, EC 4.2.99.20, 2.2.1.9
   2-Oxoglutarate + H+ + Isochorismate ⇌ 2-Succinyl-6-hydroxy-2,4-cyclohexadiene-1-carboxylate + CO2 + Pyruvate  (cytosol)
   MetaNetX MNXR27537

3. O-succinylbenzoate-CoA synthase, EC 4.2.1.-
   2-Succinyl-6-hydroxy-2,4-cyclohexadiene-1-carboxylate → H2O + o-Succinylbenzoate  (cytosol)
   MetaNetX MNXR4945

4. o-succinylbenzoate-CoA ligase, EC 6.2.1.26
   ATP + CoA + o-Succinylbenzoate → AMP + Diphosphate + O-Succinylbenzoyl-CoA  (cytosol)
   MetaNetX MNXR4944

5. 1,4-dihydroxy-2-naphthoyl-CoA synthase
   H+ + O-Succinylbenzoyl-CoA → 1,4-Dihydroxy-2-naphthoyl-CoA + H2O  (cytosol)

6. 1,4-dihydroxy-2-naphthoyl-CoA hydrolase
   1,4-Dihydroxy-2-naphthoyl-CoA + H2O → CoA + 1,4-Dihydroxy-2-naphthoate + H+  (cytosol)

7. 1,4-dihydroxy-2-naphthoate octaprenyltransferase
   1,4-Dihydroxy-2-naphthoate + all-trans-Octaprenyl diphosphate → 2-Demethylmenaquinone 8 + CO2 + H+ + Diphosphate  (cytosol)
   Genes: 1157479.3.408.peg

8. S-adenosylmethione:2-demthylmenaquinone methyltransferase (menaquinone 8)
   2-Demethylmenaquinone 8 + S-Adenosyl-L-methionine ⇌ S-Adenosyl-L-homocysteine + H+ + Menaquinone 8  (cytosol)
   MetaNetX MNXR68360

9. S-adenosylmethione,2-demthylmenaquinone methyltransferase (menaquinone 7)
   S-Adenosyl-L-homocysteine + Menaquinol 7 + NADP+ → 2-Demethylmenaquinone 7 + S-Adenosyl-L-methionine + NADPH  (cytosol)
   MetaNetX MNXR93929

10. 1,4-dihydroxy-2-naphthoate polyprenyltransferase, EC 2.5.1.74
   2-Demethylmenaquinone 7 + CO2 + NADH + Diphosphate → 1,4-Dihydroxy-2-naphthoate + all-trans-Heptaprenyl diphosphate + NAD+  (cytosol)
   MetaNetX MNXR79883

11. 1,4-dihydroxy-2-naphthoate octaprenyltransferase, EC 2.5.1.74
   1,4-Dihydroxy-2-naphthoate + H+ + all-trans-Octaprenyl diphosphate → 2-Demethylmenaquinol 8 + CO2 + Diphosphate  (cytosol)
   MetaNetX MNXR55224

12. S-adenosylmethione:2-demthylmenaquinole methyltransferase (menaquinone 8), EC 2.1.1.163
   2-Demethylmenaquinol 8 + S-Adenosyl-L-methionine → S-Adenosyl-L-homocysteine + H+ + Menaquinol 8  (cytosol)
   MetaNetX MNXR710

13. 3-Dimethylubiquinonol 3-methyltransferase, EC 2.1.1.64
   2-Octaprenyl-3-methyl-5-hydroxy-6-methoxy-1,4-benzoquinol + S-Adenosyl-L-methionine → S-Adenosyl-L-homocysteine + H+ + Ubiquinol-8  (cytosol)
   MetaNetX MNXR1632

14. 2-Octaprenyl-6-methoxy-benzoquinol methylase, EC 2.1.1.201
   2-Octaprenyl-6-methoxy-1,4-benzoquinol + S-Adenosyl-L-methionine → 2-Octaprenyl-3-methyl-6-methoxy- 1,4-benzoquinol + S-Adenosyl-L-homocysteine + H+  (cytosol)
   MetaNetX MNXR69584

15. 2-Octaprenyl-3-methyl-6-methoxy-1,4-benzoquinol hydroxylase (anaerobic), EC 1.14.13.-
   2-Octaprenyl-3-methyl-6-methoxy- 1,4-benzoquinol + 2 ATP + 3 H2O + NAD+ → 2-Octaprenyl-3-methyl-5-hydroxy-6-methoxy-1,4-benzoquinol + 2 ADP + 3 H+ + NADH + 2 phosphate  (cytosol)
   MetaNetX MNXR69587

16. naphthoate synthase, EC 4.1.3.36
   O-Succinylbenzoyl-CoA → CoA + 1,4-Dihydroxy-2-naphthoate  (cytosol)
   MetaNetX MNXR3857

17. 2-octaprenyl-6-methoxyphenol hydroxylase (anaerobic), EC 1.14.13.-
   2-Octaprenyl-6-methoxyphenol + 2 ATP + 3 H2O + NAD+ → 2-Octaprenyl-6-methoxy-1,4-benzoquinol + 2 ADP + 3 H+ + NADH + 2 phosphate  (cytosol)

18. Octaprenyl-hydroxybenzoate decarboxylase, EC 4.1.1.-
   3-Octaprenyl-4-hydroxybenzoate + H+ → 2-Octaprenylphenol + CO2  (cytosol)
   Genes: 1157479.3.362_6.peg
   MetaNetX MNXR3978

19. 2-Octaprenylphenol hydroxylase (anaerobic)
   2-Octaprenylphenol + 2 ATP + 3 H2O + NAD+ → 2-Octaprenyl-6-hydroxyphenol + 2 ADP + 3 H+ + NADH + 2 phosphate  (cytosol)
   MetaNetX MNXR3981

Genes: 1157479.3.408.peg, 1157479.3.362_6.peg

Subsystem: Ubiquinone and other terpenoid-quinone biosynthesis